One subsystem of JX_bin_10_pep (JianfengLiu1/Biohydrogen_GEMs_iMeta), a genome-scale metabolic model of an organism or community that the file does not name: 3 reactions and 1 gene.
The model file names no subsystems; reactions are grouped by the subsystem or pathway that their identifiers have in BiGG, VMH, KEGG or MetaCyc, so a group may be only a fragment of its pathway.

1. Decaprenyl synthase, EC 2.5.1.91
   Farnesyl diphosphate + 7 Isopentenyl diphosphate -> All trans Decaprenyl diphosphate + 7 Diphosphate  (cytosol)
   Genes: JX_bin_10_GM001087

2. Undecaprenyl-diphosphate synthase
   All trans Decaprenyl diphosphate + Isopentenyl diphosphate + H+ -> Diphosphate + Undecaprenyl diphosphate  (cytosol)
   Genes: JX_bin_10_GM001087

3. IPDPUDCT
   Geranylgeranyl diphosphate + 7 Isopentenyl diphosphate + H+ -> 7 Diphosphate + Undecaprenyl diphosphate  (cytosol)

Subsystem: Polyprenyl Metabolism